One subsystem of BC (cumbof/muODE), a genome-scale metabolic model of an organism or community that the file does not name: 4 reactions and 1 gene.

1. L-threonine acetaldehyde-lyase (glycine-forming), EC 4.1.2.48, 4.1.2.5
   L-Threonine -> Acetaldehyde + Glycine  (cytosol)
   Genes: CP022412_2_3350

2. L-Allothreonine acetaldehyde-lyase, EC 4.1.2.48, 4.1.2.5
   L-Allothreonine <-> Acetaldehyde + Glycine  (cytosol)
   Genes: CP022412_2_3350

3. acetaldehyde:NAD+ oxidoreductase (CoA-acetylating), EC 1.2.1.10
   NAD + CoA + Acetaldehyde <-> H+ + NADH + Acetyl-CoA  (cytosol)

4. butanal:NAD+ oxidoreductase (CoA-acylating), EC 1.2.1.10
   NAD + CoA + Butanal <-> H+ + NADH + Butyryl-CoA  (cytosol)

Subsystem: L-threonine degradation IV